One subsystem of bin42.mdl (vicru93/Community-scale-metabolic-modelling-in-AD), a genome-scale metabolic model of an organism or community that the file does not name: 33 reactions and 47 genes.
The model file names no subsystems; reactions are grouped by the subsystem or pathway that their identifiers have in BiGG, VMH, KEGG or MetaCyc, so a group may be only a fragment of its pathway.

reaction | equation | compartment | EC | gene rule | PMID
ATP:CMP phosphotransferase | ATP + CMP + H+ <=> ADP + CDP | cytosol | 2.7.4.25, 2.7.4.14 | bin42_SPAdes_re-assembly_contigs.fa_assembly.RAST.CDS.365 and bin42_SPAdes_re-assembly_contigs.fa_assembly.RAST.CDS.365_mRNA | -
ATP:CDP phosphotransferase | ATP + CDP <=> ADP + CTP | cytosol | 2.7.4.6 | bin42_SPAdes_re-assembly_contigs.fa_assembly.RAST.CDS.779_mRNA and bin42_SPAdes_re-assembly_contigs.fa_assembly.RAST.CDS.779 | -
2'-Deoxyuridine 5'-triphosphate:oxydized-thioredoxin 2'-oxidoreductase | CTP + trdrd => H2O + dCTP + trdox | cytosol | 1.17.4.2 | bin42_SPAdes_re-assembly_contigs.fa_assembly.RAST.CDS.22_mRNA and bin42_SPAdes_re-assembly_contigs.fa_assembly.RAST.CDS.22 | -
ATP:dCDP phosphotransferase | ATP + dCDP <=> ADP + dCTP | cytosol | 2.7.4.6 | bin42_SPAdes_re-assembly_contigs.fa_assembly.RAST.CDS.779_mRNA and bin42_SPAdes_re-assembly_contigs.fa_assembly.RAST.CDS.779 | -
dCTP aminohydrolase | H2O + H+ + dCTP => NH3 + dUTP | cytosol | 3.5.4.13 | bin42_SPAdes_re-assembly_contigs.fa_assembly.RAST.CDS.891_mRNA and bin42_SPAdes_re-assembly_contigs.fa_assembly.RAST.CDS.891 | -
ATP:dUDP phosphotransferase | ATP + dUDP <=> ADP + dUTP | cytosol | 2.7.4.6 | bin42_SPAdes_re-assembly_contigs.fa_assembly.RAST.CDS.779_mRNA and bin42_SPAdes_re-assembly_contigs.fa_assembly.RAST.CDS.779 | -
dUTP nucleotidohydrolase | H2O + dUTP => PPi + 2 H+ + dUMP | cytosol | 3.6.1.23, 3.6.1.19 | bin42_SPAdes_re-assembly_contigs.fa_assembly.RAST.CDS.812 and bin42_SPAdes_re-assembly_contigs.fa_assembly.RAST.CDS.812_mRNA | -
ATP:dUMP phosphotransferase | ATP + H+ + dUMP <=> ADP + dUDP | cytosol | 2.7.4.4, 2.7.4.9 | bin42_SPAdes_re-assembly_contigs.fa_assembly.RAST.CDS.579_mRNA and bin42_SPAdes_re-assembly_contigs.fa_assembly.RAST.CDS.579 and bin42_SPAdes_re-assembly_contigs.fa_assembly.RAST.CDS.421 and bin42_SPAdes_re-assembly_contigs.fa_assembly.RAST.CDS.421_mRNA | -
2'-Deoxyuridine 5'-monophosphate phosphohydrolase | H2O + dUMP => Phosphate + Deoxyuridine | cytosol | 3.1.3.5 | (bin42_SPAdes_re-assembly_contigs.fa_assembly.RAST.CDS.107_mRNA and bin42_SPAdes_re-assembly_contigs.fa_assembly.RAST.CDS.107) or (bin42_SPAdes_re-assembly_contigs.fa_assembly.RAST.CDS.56_mRNA and bin42_SPAdes_re-assembly_contigs.fa_assembly.RAST.CDS.56) | -
5,10-Methylenetetrahydrofolate:dUMP C-methyltransferase | 5-10-Methylenetetrahydrofolate + dUMP => dTMP + Dihydrofolate | cytosol | 2.1.1.45 | bin42_SPAdes_re-assembly_contigs.fa_assembly.RAST.CDS.1307 and bin42_SPAdes_re-assembly_contigs.fa_assembly.RAST.CDS.165 and bin42_SPAdes_re-assembly_contigs.fa_assembly.RAST.CDS.165_mRNA and bin42_SPAdes_re-assembly_contigs.fa_assembly.RAST.CDS.1307_mRNA | -
Thymidylate 5'-phosphohydrolase | H2O + dTMP => Phosphate + Thymidine | cytosol | 3.1.3.35, 3.1.3.5 | (bin42_SPAdes_re-assembly_contigs.fa_assembly.RAST.CDS.107_mRNA and bin42_SPAdes_re-assembly_contigs.fa_assembly.RAST.CDS.107) or (bin42_SPAdes_re-assembly_contigs.fa_assembly.RAST.CDS.56_mRNA and bin42_SPAdes_re-assembly_contigs.fa_assembly.RAST.CDS.56) | -
ATP:dTMP phosphotransferase | ATP + H+ + dTMP <=> ADP + dTDP | cytosol | 2.7.4.9, 2.7.4.12, 2.7.4.13 | bin42_SPAdes_re-assembly_contigs.fa_assembly.RAST.CDS.579_mRNA and bin42_SPAdes_re-assembly_contigs.fa_assembly.RAST.CDS.579 and bin42_SPAdes_re-assembly_contigs.fa_assembly.RAST.CDS.421 and bin42_SPAdes_re-assembly_contigs.fa_assembly.RAST.CDS.421_mRNA | -
ATP:dTDP phosphotransferase | ATP + dTDP <=> ADP + TTP | cytosol | 2.7.4.6 | bin42_SPAdes_re-assembly_contigs.fa_assembly.RAST.CDS.779_mRNA and bin42_SPAdes_re-assembly_contigs.fa_assembly.RAST.CDS.779 | -
NADPH:oxidized-thioredoxin oxidoreductase | NADPH + H+ + trdox <=> NADP + trdrd | cytosol | 1.6.4.5, 1.8.1.9 | bin42_SPAdes_re-assembly_contigs.fa_assembly.RAST.CDS.1058_mRNA and bin42_SPAdes_re-assembly_contigs.fa_assembly.RAST.CDS.1058 | -
2'-Deoxyuridine 5'-triphosphate:oxydized-thioredoxin 2'-oxidoreductase | UTP + trdrd => H2O + dUTP + trdox | cytosol | 1.17.4.2 | bin42_SPAdes_re-assembly_contigs.fa_assembly.RAST.CDS.22_mRNA and bin42_SPAdes_re-assembly_contigs.fa_assembly.RAST.CDS.22 | -
CTP aminohydrolase | H2O + CTP + H+ => NH3 + UTP | cytosol | 3.5.4.13 | bin42_SPAdes_re-assembly_contigs.fa_assembly.RAST.CDS.891_mRNA and bin42_SPAdes_re-assembly_contigs.fa_assembly.RAST.CDS.891 | -
UTP:L-glutamine amido-ligase (ADP-forming) | H2O + ATP + L-Glutamine + UTP => ADP + Phosphate + L-Glutamate + CTP + 2 H+ | cytosol | 6.3.4.2 | bin42_SPAdes_re-assembly_contigs.fa_assembly.RAST.CDS.958 and bin42_SPAdes_re-assembly_contigs.fa_assembly.RAST.CDS.958_mRNA | -
UTP:ammonia ligase(ADP-forming) | ATP + NH3 + UTP => ADP + Phosphate + CTP + 2 H+ | cytosol | 6.3.4.2 | bin42_SPAdes_re-assembly_contigs.fa_assembly.RAST.CDS.958 and bin42_SPAdes_re-assembly_contigs.fa_assembly.RAST.CDS.958_mRNA | -
ATP:UDP phosphotransferase | ATP + UDP <=> ADP + UTP | cytosol | 2.7.4.6 | bin42_SPAdes_re-assembly_contigs.fa_assembly.RAST.CDS.779_mRNA and bin42_SPAdes_re-assembly_contigs.fa_assembly.RAST.CDS.779 | -
ATP:2'-deoxy-5-hydroxymethylcytidine-5'-diphosphate phosphotransferase | ATP + 2'-Deoxy-5-hydroxymethylcytidine-5'-diphosphate => ADP + 2'-Deoxy-5-hydroxymethylcytidine-5'-triphosphate | cytosol | 2.7.4.6 | bin42_SPAdes_re-assembly_contigs.fa_assembly.RAST.CDS.779_mRNA and bin42_SPAdes_re-assembly_contigs.fa_assembly.RAST.CDS.779 | -
ATP:dCMP phosphotransferase | ATP + H+ + dCMP <=> ADP + dCDP | cytosol | 2.7.4.25, 2.7.4.14 | bin42_SPAdes_re-assembly_contigs.fa_assembly.RAST.CDS.365 and bin42_SPAdes_re-assembly_contigs.fa_assembly.RAST.CDS.365_mRNA | -
2'-Deoxycytidine 5'-monophosphate phosphohydrolase | H2O + dCMP => Phosphate + Deoxycytidine | cytosol | 3.1.3.-, 3.1.3.5 | (bin42_SPAdes_re-assembly_contigs.fa_assembly.RAST.CDS.107_mRNA and bin42_SPAdes_re-assembly_contigs.fa_assembly.RAST.CDS.107) or (bin42_SPAdes_re-assembly_contigs.fa_assembly.RAST.CDS.56_mRNA and bin42_SPAdes_re-assembly_contigs.fa_assembly.RAST.CDS.56) | -
Cytosine aminohydrolase | H2O + H+ + Cytosine => NH3 + Uracil | cytosol | 3.5.4.1 | bin42_SPAdes_re-assembly_contigs.fa_assembly.RAST.CDS.21_mRNA and bin42_SPAdes_re-assembly_contigs.fa_assembly.RAST.CDS.21 | -
(S)-Dihydroorotate amidohydrolase | H2O + S-Dihydroorotate <=> H+ + N-Carbamoyl-L-aspartate | cytosol | 3.5.2.3 | bin42_SPAdes_re-assembly_contigs.fa_assembly.RAST.CDS.551_mRNA and bin42_SPAdes_re-assembly_contigs.fa_assembly.RAST.CDS.551 | -
Cytidine-5'-monophosphate phosphohydrolase | H2O + CMP => Phosphate + Cytidine | cytosol | 3.1.3.91, 3.1.3.5 | (bin42_SPAdes_re-assembly_contigs.fa_assembly.RAST.CDS.107_mRNA and bin42_SPAdes_re-assembly_contigs.fa_assembly.RAST.CDS.107) or (bin42_SPAdes_re-assembly_contigs.fa_assembly.RAST.CDS.56_mRNA and bin42_SPAdes_re-assembly_contigs.fa_assembly.RAST.CDS.56) | -
5-Methylcytosine aminohydrolase | H2O + H+ + 5-Methylcytosine => NH3 + Thymine | cytosol | 3.5.4.1 | bin42_SPAdes_re-assembly_contigs.fa_assembly.RAST.CDS.21_mRNA and bin42_SPAdes_re-assembly_contigs.fa_assembly.RAST.CDS.21 | -
hydrogen-carbonate:L-glutamine amido-ligase (ADP-forming, carbamate-phosphorylating) | H2O + 2 ATP + L-Glutamine + H2CO3 => 2 ADP + Phosphate + L-Glutamate + 2 H+ + Carbamoylphosphate | cytosol | 6.3.5.5 | bin42_SPAdes_re-assembly_contigs.fa_assembly.RAST.CDS.1005_mRNA and bin42_SPAdes_re-assembly_contigs.fa_assembly.RAST.CDS.1006 and bin42_SPAdes_re-assembly_contigs.fa_assembly.RAST.CDS.1006_mRNA and bin42_SPAdes_re-assembly_contigs.fa_assembly.RAST.CDS.1005 | -
Carbamoyl-phosphate:L-aspartate carbamoyltransferase | L-Aspartate + Carbamoylphosphate => Phosphate + H+ + N-Carbamoyl-L-aspartate | cytosol | 2.1.3.2 | (bin42_SPAdes_re-assembly_contigs.fa_assembly.RAST.CDS.123 and bin42_SPAdes_re-assembly_contigs.fa_assembly.RAST.CDS.123_mRNA) or (bin42_SPAdes_re-assembly_contigs.fa_assembly.RAST.CDS.181 and bin42_SPAdes_re-assembly_contigs.fa_assembly.RAST.CDS.181_mRNA) | -
(S)-dihydroorotate:NAD+ oxidoreductase | NAD + S-Dihydroorotate <=> NADH + H+ + Orotate | cytosol | 1.3.3.2, 1.3.1.14 | (bin42_SPAdes_re-assembly_contigs.fa_assembly.RAST.CDS.492_mRNA and bin42_SPAdes_re-assembly_contigs.fa_assembly.RAST.CDS.492) or (bin42_SPAdes_re-assembly_contigs.fa_assembly.RAST.CDS.491_mRNA and bin42_SPAdes_re-assembly_contigs.fa_assembly.RAST.CDS.491) | -
Orotidine-5'-phosphate:diphosphate phospho-alpha-D-ribosyl-transferase | PRPP + Orotate => PPi + H+ + Orotidylic acid | cytosol | 2.4.2.10 | bin42_SPAdes_re-assembly_contigs.fa_assembly.RAST.CDS.877_mRNA and bin42_SPAdes_re-assembly_contigs.fa_assembly.RAST.CDS.877 | -
orotidine-5'-phosphate carboxy-lyase (UMP-forming) | H+ + Orotidylic acid => CO2 + UMP | cytosol | 4.1.1.23 | bin42_SPAdes_re-assembly_contigs.fa_assembly.RAST.CDS.904 and bin42_SPAdes_re-assembly_contigs.fa_assembly.RAST.CDS.904_mRNA | -
Uridine 5'-monophosphate phosphohydrolase | H2O + UMP => Phosphate + Uridine | cytosol | 3.1.3.5 | (bin42_SPAdes_re-assembly_contigs.fa_assembly.RAST.CDS.107_mRNA and bin42_SPAdes_re-assembly_contigs.fa_assembly.RAST.CDS.107) or (bin42_SPAdes_re-assembly_contigs.fa_assembly.RAST.CDS.56_mRNA and bin42_SPAdes_re-assembly_contigs.fa_assembly.RAST.CDS.56) | -
ATP:UMP phosphotransferase | ATP + H+ + UMP <=> ADP + UDP | cytosol | 2.7.4.4, 2.7.4.22, 2.7.4.14 | bin42_SPAdes_re-assembly_contigs.fa_assembly.RAST.CDS.252 | -

Subsystem: Pyrimidine metabolism